One subsystem of RU47_model (JuanJ092/RU47-modelos), a genome-scale metabolic model of an organism or community that the file does not name: 9 reactions and 3 genes.
The model file names no subsystems; reactions are grouped by the subsystem or pathway that their identifiers have in BiGG, VMH, KEGG or MetaCyc, so a group may be only a fragment of its pathway.

- L-Glutamate + 3-(Imidazol-4-yl)-2-oxopropyl phosphate ⇌ 2-Oxoglutarate + L-Histidinol phosphate in the cytosol. Histidinol phosphate transaminase (EC 2.6.1.9), encoded by WP_090457149.1.
- L Methionine S oxide + Reduced thioredoxin → H2O + L-Methionine + Oxidized thioredoxin in the cytosol. L methionine S oxide reductase  trdrd (EC 1.8.4.13, 1.8.4.14), no gene assigned.
- Hydrogen peroxide + L-Methionine → H2O + L methionine R oxide in the cytosol. L methionine R oxide  H2O2, encoded by WP_090453188.1.
- L methionine R oxide + Reduced thioredoxin → H2O + L-Methionine + Oxidized thioredoxin in the cytosol. L methionine R oxide reductase  trdrd, encoded by WP_090453188.1.
- Carbamoyl phosphate + L Ornithine ⇌ L-Citrulline + H+ + Phosphate in the cytosol. Ornithine carbamoyltransferase (EC 2.1.3.3), no gene assigned.
- H2O + 1-(5-Phosphoribosyl)-AMP → 1-(5-Phosphoribosyl)-5-[(5-phosphoribosylamino)methylideneamino]imidazole-4-carboxamide in the cytosol. Phosphoribosyl AMP cyclohydrolase (EC 3.5.4.19), no gene assigned.
- L-Cysteate + H+ → CO2 + Taurine in the cytosol. Sulfinoalanine decarboxylase (EC 4.1.1.15, 4.1.1.29), no gene assigned.
- Methanethiol + O-Succinyl-L-homoserine → H+ + L-Methionine + Succinate in the cytosol. O succinylhomoserine lyase  methanethiol (EC 4.2.99.9), no gene assigned.
- L-Cysteine + H2O → Hydrogen sulfide + Ammonium + Pyruvate in the cytosol. Tryptophanase  L cysteine (EC 4.4.1.1, 4.4.1.28, 4.4.1.8), encoded by WP_024777145.1.

Genes: WP_090457149.1, WP_090453188.1, WP_024777145.1

Subsystem: Amino acids and related molecules